Organism: Homo sapiens
Category: Metabolite Pathway / Metabolic

Summary:
A triglyceride (TG, triacylglycerol, TAG, or triacylglyceride) is an ester derived from glycerol and three fatty acids. Triglycerides are the main constituents of body fat in humans and other animals, as well as vegetable fat. They are also present in the blood to enable the bidirectional transference of adipose fat and blood glucose from the liver, and are a major component of human skin oils. (Wikipedia) De novo biosynthesis of triglycerides is also known as the phosphatidic acid pathway, and it is mainly associated with the liver and adipose tissue. All membrane-localized enzymes are coloured dark green in the image. First, dihydroxyacetone phosphate (or glycerone phosphate) from glycolysis is used by the cytosolic enzyme glycerol-3-phosphate dehydrogenase [NAD(+)] to synthesize sn-glycerol 3-phosphate. Second, the mitochondrial outer membrane enzyme glycerol-3-phosphate acyltransferase esterifies an acyl-group to the sn-1 position of sn-glycerol 3-phosphate to form 1-acyl-sn-glycerol 3-phosphate (lysophosphatidic acid or LPA). The next three steps are localized to the endoplasmic reticulum membrane. The enzyme 1-acyl-sn-glycerol-3-phosphate acyltransferase converts LPA into phosphatidic acid (1,2-diacyl-sn-glycerol 3-phosphate) by esterifying an acyl-group to the sn-2 position of the glycerol backbone. Next, magnesium-dependent phosphatidate phosphatase catalyzes the conversion of phosphatidic acid into diacylglycerol. Last, the enzyme diacylglycerol O-acyltransferase synthesizes triacylglycerol from diacylglycerol and a fatty acyl-CoA.

Steps:
1. NADH + Dihydroxyacetone phosphate + Hydrogen Ion => NAD + Glycerol 3-phosphate; catalyst: Glycerol-3-phosphate dehydrogenase [NAD(+)], cytoplasmic (GPD1)
2. Gondoyl-CoA + Glycerol 3-phosphate => Coenzyme A + LPA(20:1(11Z)/0:0); catalyst: Glycerol-3-phosphate acyltransferase 1, mitochondrial (GPAM)
3. Stearoyl-CoA + LPA(20:1(11Z)/0:0) => Coenzyme A + PA(20:1(11Z)/18:0); catalyst: 1-acyl-sn-glycerol-3-phosphate acyltransferase alpha (AGPAT1)
4. Water + PA(20:1(11Z)/18:0) => DG(20:1(11Z)/18:0/0:0) + Phosphate; catalyst: Phosphatidate phosphatase LPIN1 (LPIN1)
5. DG(20:1(11Z)/18:0/0:0) + gamma-Linolenoyl-CoA => Coenzyme A + TG(20:1(11Z)/18:0/18:3(6Z,9Z,12Z)); catalyst: Diacylglycerol O-acyltransferase 1 (DGAT1)

Linked pathways:
Glycolysis via Dihydroxyacetone phosphate

Proteins:
Glycerol-3-phosphate acyltransferase 1, mitochondrial (GPAM, Q9HCL2); Glycerol-3-phosphate dehydrogenase [NAD(+)], cytoplasmic (GPD1, P21695); 1-acyl-sn-glycerol-3-phosphate acyltransferase alpha (AGPAT1, Q99943); Diacylglycerol O-acyltransferase 1 (DGAT1, O75907); Phosphatidate phosphatase LPIN1 (LPIN1, Q14693)

Metabolites:
Coenzyme A; DG(20:1(11Z)/18:0/0:0); Dihydroxyacetone phosphate; Glycerol 3-phosphate; Gondoyl-CoA; Hydrogen Ion; LPA(20:1(11Z)/0:0); NAD; NADH; PA(20:1(11Z)/18:0); Phosphate; Stearoyl-CoA; TG(20:1(11Z)/18:0/18:3(6Z,9Z,12Z)); Water; gamma-Linolenoyl-CoA

References:
PMID 18238778, PMID 21873652, PMID 16214399, PMID 8944226, PMID 24549054, PMID 7772607, PMID 14702039, PMID 17974005

Pathway: De Novo Triacylglycerol Biosynthesis TG(20:1(11Z)/18:0/18:3(6Z,9Z,12Z)) (SMP0022619, PW023494)